starting_model (opencobra/cobratoolbox): Vitamin B6 Metabolism
Organism: Homo sapiens
9 reactions and 4 genes.

reaction | equation | compartment | EC | gene rule | PMID
HYPOE: Hypothetical enyme | H2O + Pyridoxamine 5'-phosphate -> phosphate + Pyridoxamine | cytosol | 3.1.3.74 | PDXP | -
PYDAMK: Pyridoxamine kinase | ATP(4-) + Pyridoxamine -> H+ + ADP + Pyridoxamine 5'-phosphate | cytosol | 2.7.1.35 | PDXK | -
PYAM5POr | H2O + O2 + Pyridoxamine 5'-phosphate -> Hydrogen peroxide + Ammonium + Pyridoxal 5'-phosphate | cytosol | - | PNPO | -
PYDXPP: Pyridoxal 5-phosphate phosphatase | H2O + Pyridoxal 5'-phosphate -> phosphate + Pyridoxal | cytosol | 3.1.3.74 | PDXP | -
PYDXDH: Pyridoxal dehydrogenase | H2O + O2 + Pyridoxal -> Hydrogen peroxide + 4-pyridoxate | cytosol | 1.2.3.8 | AOX1 | -
PYDXK: Pyridoxal kinase | ATP(4-) + Pyridoxal -> H+ + ADP + Pyridoxal 5'-phosphate | cytosol | 2.7.1.35 | PDXK | -
PDX5PO | O2 + Pyridoxine 5'-phosphate -> Hydrogen peroxide + Pyridoxal 5'-phosphate | cytosol | - | PNPO | -
PDXPP: Pyridoxine 5-phosphate phosphatase | H2O + Pyridoxine 5'-phosphate -> phosphate + Pyridoxine | cytosol | 3.1.3.74 | PDXP | -
PYDXNK: Pyridoxine kinase | ATP(4-) + Pyridoxine -> H+ + ADP + Pyridoxine 5'-phosphate | cytosol | 2.7.1.35 | PDXK | -

Genes: PDXP, PNPO, PDXK, AOX1